# De Novo Triacylglycerol Biosynthesis TG(16:1(9Z)/15:0/18:2(9Z,12Z)) (SMP0154440)

Organism: Bos taurus
Category: Metabolite Pathway / Metabolic
Propagated by homology from SMP0021202

## Summary
A triglyceride (TG, triacylglycerol, TAG, or triacylglyceride) is an ester derived from glycerol and three fatty acids. Triglycerides are the main constituents of body fat in humans and other animals, as well as vegetable fat. They are also present in the blood to enable the bidirectional transference of adipose fat and blood glucose from the liver, and are a major component of human skin oils. (Wikipedia) De novo biosynthesis of triglycerides is also known as the phosphatidic acid pathway, and it is mainly associated with the liver and adipose tissue. All membrane-localized enzymes are coloured dark green in the image. First, dihydroxyacetone phosphate (or glycerone phosphate) from glycolysis is used by the cytosolic enzyme glycerol-3-phosphate dehydrogenase [NAD(+)] to synthesize sn-glycerol 3-phosphate. Second, the mitochondrial outer membrane enzyme glycerol-3-phosphate acyltransferase esterifies an acyl-group to the sn-1 position of sn-glycerol 3-phosphate to form 1-acyl-sn-glycerol 3-phosphate (lysophosphatidic acid or LPA). The next three steps are localized to the endoplasmic reticulum membrane. The enzyme 1-acyl-sn-glycerol-3-phosphate acyltransferase converts LPA into phosphatidic acid (1,2-diacyl-sn-glycerol 3-phosphate) by esterifying an acyl-group to the sn-2 position of the glycerol backbone. Next, magnesium-dependent phosphatidate phosphatase catalyzes the conversion of phosphatidic acid into diacylglycerol. Last, the enzyme diacylglycerol O-acyltransferase synthesizes triacylglycerol from diacylglycerol and a fatty acyl-CoA.

## Reactions among these elements
1. Dihydroxyacetone phosphate + NADH => Glycerol 3-phosphate + NAD; catalysed by Glycerol-3-phosphate dehydrogenase [NAD(+)], cytoplasmic (GPD1)
2. Palmitoleyl-CoA + Glycerol 3-phosphate => Coenzyme A + LysoPA(16:1(9Z)/0:0); catalysed by Glycerol-3-phosphate acyltransferase (GNPAT), glycerol-3-phosphate acyltransferase
3. LysoPA(16:1(9Z)/0:0) + Pentadecanoyl-CoA => Coenzyme A + PA(16:1(9Z)/15:0); catalysed by 1-Acyl-sn-glycerol-3-phosphate acyltransferase
4. PA(16:1(9Z)/15:0) + Water => DG(16:1(9Z)/15:0/0:0) + Phosphate; catalysed by Phosphatidate phosphatase
5. DG(16:1(9Z)/15:0/0:0) + Linoleoyl-CoA => TG(16:1(9Z)/15:0/18:2(9Z,12Z)) + Coenzyme A; catalysed by Diacylglycerol O-acyltransferase

## Proteins
Glycerol-3-phosphate dehydrogenase [NAD(+)], cytoplasmic (GPD1, Q5EA88)

## Metabolites
Coenzyme A; DG(16:1(9Z)/15:0/0:0); Dihydroxyacetone phosphate; Glycerol 3-phosphate; Hydrogen Ion; Linoleoyl-CoA; LysoPA(16:1(9Z)/0:0); NAD; NADH; PA(16:1(9Z)/15:0); Palmitoleyl-CoA; Pentadecanoyl-CoA; Phosphate; TG(16:1(9Z)/15:0/18:2(9Z,12Z)); Water

## References
PMID 16305752, PMID 16276094, PMID 11860120, PMID 19393038, PMID 11827942, PMID 12077321